A KEGG organism pathway
Organism: Alcaligenes faecalis JQ135 (Prokaryotes > Bacteria > Betaproteobacteria > Alcaligenes)
Derived from the reference map by orthology, which does not show that the pathway is active here.

## Reaction sequence 1
1. Acetyl-CoA + Oxaloacetate <=> Citrate. Citrate + CoA <=> Acetyl-CoA + H2O + Oxaloacetate (R00351, EC 2.3.3.1, 2.3.3.5). Catalysed by citrate synthase: gltA (AFA_04875); 2-methylcitrate synthase: AFA_04815.
2. Citrate <=> Isocitrate. Citrate <=> cis-Aconitate + H2O (R01325, EC 4.2.1.3). Catalysed by aconitate hydratase 2 / 2-methylisocitrate dehydratase: acnB (AFA_04800); aconitate hydratase A / 2-methylisocitrate dehydratase: acnA (AFA_06510), acnA (AFA_17375). Then: Isocitrate <=> cis-Aconitate + H2O (R01900, EC 4.2.1.3). Catalysed by aconitate hydratase 2 / 2-methylisocitrate dehydratase: acnB; aconitate hydratase A / 2-methylisocitrate dehydratase: acnA. Alternatively: Citrate <=> Isocitrate (R01324, EC 4.2.1.3). Catalysed by aconitate hydratase 2 / 2-methylisocitrate dehydratase: acnB; aconitate hydratase A / 2-methylisocitrate dehydratase: acnA.
3. Isocitrate => 2-Oxoglutarate. Isocitrate + NADP+ <=> Oxalosuccinate + NADPH + H+ (R01899, EC 1.1.1.42). Catalysed by isocitrate dehydrogenase: AFA_13610. Then: Oxalosuccinate <=> 2-Oxoglutarate + CO2 (R00268, EC 1.1.1.42). Catalysed by isocitrate dehydrogenase: AFA_13610. Alternatively: Isocitrate + NADP+ <=> 2-Oxoglutarate + CO2 + NADPH + H+ (R00267, EC 1.1.1.42). Catalysed by isocitrate dehydrogenase: AFA_13610.
4. 2-Oxoglutarate + Enzyme N6-(lipoyl)lysine => [Dihydrolipoyllysine-residue succinyltransferase] S-succinyldihydrolipoyllysine. 2-Oxoglutarate + Thiamin diphosphate <=> 3-Carboxy-1-hydroxypropyl-ThPP + CO2 (R00621, EC 1.2.4.2). Catalysed by 2-oxoglutarate dehydrogenase E1 component: AFA_04895. Then: 3-Carboxy-1-hydroxypropyl-ThPP + Enzyme N6-(lipoyl)lysine <=> [Dihydrolipoyllysine-residue succinyltransferase] S-succinyldihydrolipoyllysine + Thiamin diphosphate (R03316, EC 1.2.4.2). Catalysed by 2-oxoglutarate dehydrogenase E1 component: AFA_04895. Alternatively: 2-Oxoglutarate + Enzyme N6-(lipoyl)lysine <=> [Dihydrolipoyllysine-residue succinyltransferase] S-succinyldihydrolipoyllysine + CO2 (R01700, EC 1.2.4.2). Catalysed by 2-oxoglutarate dehydrogenase E1 component: AFA_04895.
5. [Dihydrolipoyllysine-residue succinyltransferase] S-succinyldihydrolipoyllysine <=> Succinyl-CoA + Enzyme N6-(dihydrolipoyl)lysine. Succinyl-CoA + Enzyme N6-(dihydrolipoyl)lysine <=> CoA + [Dihydrolipoyllysine-residue succinyltransferase] S-succinyldihydrolipoyllysine (R02570, EC 2.3.1.61). Catalysed by 2-oxoglutarate dehydrogenase E2 component (dihydrolipoamide succinyltransferase): AFA_04900.
6. Enzyme N6-(dihydrolipoyl)lysine <=> Enzyme N6-(lipoyl)lysine. Enzyme N6-(dihydrolipoyl)lysine + NAD+ <=> Enzyme N6-(lipoyl)lysine + NADH + H+ (R07618, EC 1.8.1.4). Catalysed by dihydrolipoyl dehydrogenase: lpdA (AFA_04905), lpdA (AFA_10275), AFA_10330.
7. Succinyl-CoA <=> Succinate. ATP + Succinate + CoA <=> ADP + Orthophosphate + Succinyl-CoA (R00405, EC 6.2.1.5). Catalysed by succinyl-CoA synthetase alpha subunit: AFA_10990; succinyl-CoA synthetase beta subunit: AFA_10995. Alternatively: Succinyl-CoA + Acetate <=> Acetyl-CoA + Succinate (R10343, EC 2.8.3.18). Catalysed by succinyl-CoA:acetate CoA-transferase: AFA_14710.
8. Succinate <=> Fumarate. Quinone + Succinate <=> Hydroquinone + Fumarate (R02164, EC 1.3.5.1). Catalysed by succinate dehydrogenase flavoprotein subunit: AFA_04860; succinate dehydrogenase iron-sulfur subunit: sdhB (AFA_04865); succinate dehydrogenase cytochrome b subunit: sdhC (AFA_04850); succinate dehydrogenase membrane anchor subunit: sdhD (AFA_04855).
9. Fumarate <=> (S)-Malate. (S)-Malate <=> Fumarate + H2O (R01082, EC 4.2.1.2). Catalysed by fumarate hydratase, class I: AFA_03870; fumarate hydratase, class II: fumC (AFA_09455).
10. (S)-Malate <=> Oxaloacetate. (S)-Malate + NAD+ <=> Oxaloacetate + NADH + H+ (R00342, EC 1.1.1.37). Catalysed by malate dehydrogenase: AFA_04840.

## Reaction sequence 2
1. Pyruvate + Thiamin diphosphate => 2-(alpha-Hydroxyethyl)thiamine diphosphate. Pyruvate + Thiamin diphosphate <=> 2-(alpha-Hydroxyethyl)thiamine diphosphate + CO2 (R00014, EC 1.2.4.1). Catalysed by pyruvate dehydrogenase E1 component: aceE (AFA_10285).
2. 2-(alpha-Hydroxyethyl)thiamine diphosphate + Enzyme N6-(lipoyl)lysine <=> [Dihydrolipoyllysine-residue acetyltransferase] S-acetyldihydrolipoyllysine + Thiamin diphosphate (R03270, EC 1.2.4.1). Catalysed by pyruvate dehydrogenase E1 component: aceE.
3. [Dihydrolipoyllysine-residue acetyltransferase] S-acetyldihydrolipoyllysine <=> Acetyl-CoA + Enzyme N6-(dihydrolipoyl)lysine. Acetyl-CoA + Enzyme N6-(dihydrolipoyl)lysine <=> CoA + [Dihydrolipoyllysine-residue acetyltransferase] S-acetyldihydrolipoyllysine (R02569, EC 2.3.1.12). Catalysed by pyruvate dehydrogenase E2 component (dihydrolipoyllysine-residue acetyltransferase): aceF (AFA_10280).
* Alternative to steps 1-3: Pyruvate => Acetyl-CoA. Pyruvate + CoA + NAD+ <=> Acetyl-CoA + CO2 + NADH + H+ (R00209, EC 1.2.1.104). Catalysed by pyruvate dehydrogenase E1 component: aceE; dihydrolipoyl dehydrogenase: lpdA, AFA_10330; pyruvate dehydrogenase E2 component (dihydrolipoyllysine-residue acetyltransferase): aceF.
4. Enzyme N6-(dihydrolipoyl)lysine <=> Enzyme N6-(lipoyl)lysine. Reaction R07618 (lpdA, AFA_10330), as in step 6 of reaction sequence 1.

This pathway is Citrate cycle (TCA cycle) - Alcaligenes faecalis JQ135.
KEGG pathway afq00020
Class: Metabolism > Carbohydrate metabolism

The citrate cycle (TCA cycle, Krebs cycle) is an important aerobic pathway for the final steps of the oxidation of carbohydrates and fatty acids. The cycle starts with acetyl-CoA, the activated form of acetate, derived from glycolysis and pyruvate oxidation for carbohydrates and from beta oxidation of fatty acids. The two-carbon acetyl group in acetyl-CoA is transferred to the four-carbon compound of oxaloacetate to form the six-carbon compound of citrate. In a series of reactions two carbons in citrate are oxidized to CO2 and the reaction pathway supplies NADH for use in the oxidative phosphorylation and other metabolic processes. The pathway also supplies important precursor metabolites including 2-oxoglutarate. At the end of the cycle the remaining four-carbon part is transformed back to oxaloacetate. According to the genome sequence data, many organisms seem to lack genes for the full cycle, but contain genes for specific segments.

## Modules complete in this genome
* Citrate cycle, first carbon oxidation, oxaloacetate => 2-oxoglutarate (M00010)
* Citrate cycle, second carbon oxidation, 2-oxoglutarate => oxaloacetate (M00011)
* Citrate cycle (TCA cycle, Krebs cycle) (M00009)
* Pyruvate oxidation, pyruvate => acetyl-CoA (M00307)
